SRR9219953.asm1 (Gibbons-Lab/2021_microbiome_course_data): Heavy Metal Tolerance
Organism: an organism or community that the file does not name
5 reactions and 2 genes.
The model file names no subsystems; reactions are grouped by the subsystem or pathway that their identifiers have in BiGG, VMH, KEGG or MetaCyc, so a group may be only a fragment of its pathway.

1. Cadmium  Cd2  transport out via proton antiport  cytosolexternal
   Cadmium [cytosol] + H+ [periplasm] -> Cadmium [extracellular space] + H+ [cytosol]
   Genes: k141_95_1027

2. Cadmium  Cd2  transport out via proton antiport  periplasmexternal
   Cadmium [periplasm] + H+ [periplasm] -> Cadmium [extracellular space] + H+ [cytosol]
   Genes: k141_95_1027

3. Copper  Cu2  transport out via proton antiport  periplasm
   Copper [cytosol] + H+ [periplasm] + Potassium [periplasm] -> Copper [periplasm] + H+ [cytosol] + Potassium [cytosol]
   Genes: k141_95_852

4. Zinc  Zn2  transport out via proton antiport  cytosolexternal
   H+ [periplasm] + Zinc [cytosol] -> H+ [cytosol] + Zinc [extracellular space]
   Genes: k141_95_1027

5. Zinc  Zn2  transport out via proton antiport  periplasmexternal
   H+ [periplasm] + Zinc [periplasm] -> H+ [cytosol] + Zinc [extracellular space]
   Genes: k141_95_1027

Genes: k141_95_1027, k141_95_852